Biosynthesis of type II polyketide products in Escherichia coli O55:H7 str. RM12579
Subsystem of Path2Models BMID000000142250, a genome-scale metabolic model of Escherichia coli O55:H7 str. RM12579. It holds 1 reaction and 2 genes.
The model assigns no subsystems; reactions are grouped by the KEGG pathway of their KEGG reaction, so a group may be only a fragment of its pathway. Arrows are two-way because the pipeline did not curate directions.

1. FMNH2:NAD+ oxidoreductase (MNXR55427_i), EC 1.5.1.-, 1.5.1.29, 1.5.1.39, 1.5.1.41, 1.5.1.42
   2 H(+) + NADH(2-) + flavin mononucleotide <=> FMNH2 + NAD(+)  (intracellular)
   Genes: ECO55CA74_22255 or ECO55CA74_05715

Genes: ECO55CA74_22255, ECO55CA74_05715